One subsystem of miBC2022_Anaerotardibacter_muris_CLA_AA_M13-draft (thh32/MiMiC2), a genome-scale metabolic model of an organism or community that the file does not name: 14 reactions.

1. Palmitoyl-CoA hydrolase, EC 3.1.2.2
   H2O + Palmitoyl-CoA -> H+ + CoA + Palmitate  (cytosol)
   KEGG R01274; MetaNetX MNXR99131

2. decanoyl-CoA hydrolase, EC 3.1.2.2
   H2O + Decanoyl-CoA -> H+ + CoA + Decanoate  (cytosol)
   MetaNetX MNXR122908

3. lauroyl-CoA hydrolase, EC 3.1.2.2
   H2O + Lauroyl-CoA -> H+ + CoA + ddca  (cytosol)
   MetaNetX MNXR122907

4. myristoyl-CoA hydrolase, EC 3.1.2.2
   H2O + Myristoyl-CoA -> H+ + CoA + Myristic acid  (cytosol)
   MetaNetX MNXR122906

5. Stearoyl-CoA hydrolase, EC 3.1.2.2
   H2O + strcoa -> H+ + CoA + ocdca  (cytosol)
   KEGG R08174; MetaNetX MNXR99133

6. Icosanoyl-CoA hydrolase, EC 3.1.2.2
   H2O + Icosanoyl-CoA -> 2 H+ + CoA + Arachidic acid  (cytosol)
   KEGG R08175; MetaNetX MNXR111749

7. Oleoyl-CoA hydrolase, EC 3.1.2.2
   H2O + Oleoyl-CoA -> H+ + CoA + Oleate  (cytosol)
   KEGG R08176; MetaNetX MNXR111750

8. Linoleoyl-CoA hydrolase, EC 3.1.2.2
   H2O + Linoleoyl-CoA -> 2 H+ + CoA + Linoleate  (cytosol)
   KEGG R08177; MetaNetX MNXR99136

9. rxn11713, EC 3.1.2.2
   H2O + alpha-Linolenoyl-CoA -> 2 H+ + CoA + Linolenate  (cytosol)
   KEGG R08178; MetaNetX MNXR99138

10. rxn11714, EC 3.1.2.2
   H2O + (5Z,8Z,11Z,14Z,17Z)-Icosapentaenoyl-CoA -> 2 H+ + CoA + Eicosapentaenoic acid  (cytosol)
   KEGG R08179; MetaNetX MNXR111751

11. rxn11715, EC 3.1.2.2
   H2O + (4Z,7Z,10Z,13Z,16Z,19Z)-Docosahexaenoyl-CoA -> 2 H+ + CoA + Docosahexaenoic acid  (cytosol)
   KEGG R08180; MetaNetX MNXR111752

12. rxn11716, EC 3.1.2.2
   H2O + gamma-Linolenoyl-CoA -> 2 H+ + CoA + Gamolenic acid  (cytosol)
   KEGG R08181; MetaNetX MNXR111753

13. rxn11717, EC 3.1.2.2
   H2O + 8,11,14-Icosatrienoyl-CoA -> 2 H+ + CoA + 8,11,14-Icosatrienoate  (cytosol)
   KEGG R08182; MetaNetX MNXR111754

14. rxn11718, EC 3.1.2.2
   H2O + Arachidonyl-CoA -> 2 H+ + CoA + Arachidonate  (cytosol)
   KEGG R08183; MetaNetX MNXR111755

Subsystem: suberin monomers biosynthesis